SRR9222049.asm1 (Gibbons-Lab/2021_microbiome_course_data): Lysine metabolism
Organism: an organism or community that the file does not name
3 reactions and 2 genes.
The model file names no subsystems; reactions are grouped by the subsystem or pathway that their identifiers have in BiGG, VMH, KEGG or MetaCyc, so a group may be only a fragment of its pathway.

1. Lysine racemase (LYSRC), EC 5.1.1.5, 5.1.1.9
   L-Lysine <-> D-Lysine  (cytosol)
   Genes: k141_16_5

2. 2 Oxoadipatelipoamde 2 oxidoreductase decarboxylating and acceptor succinylating (OXOADLR), EC 1.2.4.2
   2 Oxoadipate + H+ + Lipoamide -> S-Glutaryldihydrolipoamide + CO2  (cytosol)
   Genes: k141_49_107

3. Glutaryl CoAdihydrolipoamide S succinyltransferase (GLCOASYNT), EC 2.3.1.61
   S-Glutaryldihydrolipoamide + CoA <-> Dihydrolipoamide + Glutaryl-CoA mitochondria  (cytosol)
   Genes: k141_49_107